Transport reactions in Homo sapiens (part 8 of 20)
Subsystem of blankName (saracardoso/Metabolic_Models), a genome-scale metabolic model of Homo sapiens. It holds 4034 reactions and 586 genes.

1262. MAR00016
   0.0001 (10Z)-heptadecenoic acid + 0.0023 (11Z,14Z)-eicosadienoic acid + 0.0003 (11Z,14Z,17Z)-eicosatrienoic acid + 0.0002 (13Z)-eicosenoic acid + 0.003 (13Z)-octadecenoic acid + 0.0001 (13Z,16Z)-docosadienoic acid + 0.0001 (4Z,7Z,10Z,13Z,16Z)-DPA + 0.0001 (6Z,9Z)-octadecadienoic acid + 0.0001 (6Z,9Z,12Z,15Z,18Z)-TPA + 0.0001 (6Z,9Z,12Z,15Z,18Z,21Z)-THA + 0.0001 (7Z)-octadecenoic acid + 0.0004 (7Z)-tetradecenoic acid + 0.0023 (9E)-tetradecenoic acid + 0.0001 (9Z,12Z,15Z,18Z)-TTA + 0.0001 (9Z,12Z,15Z,18Z,21Z)-TPA + 0.0001 10,13,16,19-docosatetraenoic acid + 0.0001 10,13,16-docosatriynoic acid + 0.0001 12,15,18,21-tetracosatetraenoic acid + 0.0001 13,16,19-docosatrienoic acid + 0.0045 7-palmitoleic acid + 0.0002 8,11-eicosadienoic acid + 0.001 9-eicosenoic acid + 0.0037 9-heptadecylenic acid + 0.0008 adrenic acid + 0.0051 arachidonate + 0.0002 behenic acid + 0.0001 cerotic acid + 0.0001 cis-cetoleic acid + 0.0002 cis-erucic acid + 0.0046 cis-gondoic acid + 0.0204 cis-vaccenic acid + 0.0012 DHA + 0.0021 dihomo-gamma-linolenate + 0.0009 DPA + 0.0009 eicosanoate + 0.0001 elaidate + 0.0009 EPA + 0.0005 gamma-linolenate + 0.0001 henicosanoic acid + 0.0061 lauric acid + 0.0001 lignocerate + 0.1573 linoleate + 0.0073 linolenate + 0.0001 margaric acid + 0.0001 mead acid + 0.035 myristic acid + 0.0001 nervonic acid + 0.0001 nonadecylic acid + 0.383 oleate + 0.0004 omega-3-arachidonic acid + 0.2478 palmitate + 0.0395 palmitolate + 0.0039 pentadecylic acid + 0.0001 physeteric acid + 0.0613 stearate + 0.0001 stearidonic acid + 0.0001 tricosanoic acid + 0.0001 tridecylic acid + 0.0001 ximenic acid → NEFA blood pool out  (extracellular) Closed in the default model.

1263. MAR00400
   gamma-linolenate [extracellular] → gamma-linolenate [cytosol]
   Genes: SLC27A6 or FABP3 or SLC27A1 or CD36 or SLC27A3 or FABP2 or FABP1 or FABP7 or FABP5 or SLC27A4 or FABP6 or FABP4 or FABP12 or FABP9
   Evidence: PMID 12883891, 12856180, 11023036, 1554704, 18021224, 4553030, 793184, 8725559, 8781017, 12739169

1264. Utilized Transport
   L-carnitine [endoplasmic reticulum] + linoleate [cytosol] → L-carnitine [cytosol] + linoleate [endoplasmic reticulum]
   Evidence: PMID 17466261 Closed in the default model.

1265. Utilized Transport
   L-carnitine [cytosol] + linolenate [endoplasmic reticulum] → L-carnitine [endoplasmic reticulum] + linolenate [cytosol]
   Evidence: PMID 17466261 Closed in the default model.

1266. Utilized Transport
   L-carnitine [endoplasmic reticulum] + palmitolate [cytosol] → L-carnitine [cytosol] + palmitolate [endoplasmic reticulum]
   Evidence: PMID 17466261 Closed in the default model.

1267. Utilized Transport
   dihomo-gamma-linolenate [endoplasmic reticulum] + L-carnitine [cytosol] → dihomo-gamma-linolenate [cytosol] + L-carnitine [endoplasmic reticulum]
   Evidence: PMID 17466261 Closed in the default model.

1268. MAR00407
   ATP [cytosol] + dihomo-gamma-linolenate [cytosol] + H2O [cytosol] → ADP [cytosol] + dihomo-gamma-linolenate [extracellular] + H+ [cytosol] + Pi [cytosol]
   Genes: ABCA1
   Evidence: PMID 16858612

1269. MAR00404
   dihomo-gamma-linolenate [extracellular] → dihomo-gamma-linolenate [cytosol]
   Genes: SLC27A6 or FABP3 or SLC27A1 or CD36 or SLC27A3 or FABP2 or FABP1 or FABP7 or FABP5 or SLC27A4 or FABP6 or FABP4 or FABP12 or FABP9
   Evidence: PMID 12856180, 12883891, 11023036, 1554704, 18021224, 4553030, 793184, 8725559, 8781017, 12739169

1270. MAR00351
   ATP [cytosol] + H2O [cytosol] + linolenate [cytosol] → ADP [cytosol] + H+ [cytosol] + linolenate [extracellular] + Pi [cytosol]
   Genes: ABCA1
   Evidence: PMID 16858612

1271. MAR00348
   linolenate [extracellular] → linolenate [cytosol]
   Genes: SLC27A6 or FABP3 or SLC27A1 or CD36 or SLC27A3 or FABP2 or FABP1 or FABP7 or FABP5 or SLC27A4 or FABP6 or FABP4 or FABP12 or FABP9
   Evidence: PMID 12883891, 12856180, 11023036, 1554704, 18021224, 4553030, 793184, 8725559, 8781017, 12739169

1272. Transport of Octadecenoyl Coeznyme A into the Enterocytes
   2 oleate [cytosol] ⇌ 2 oleate [endoplasmic reticulum]
   Genes: FABP1
   Evidence: PMID 9555061, 18511927, 9054409, 9082452, 19019918

1273. Palmitate Er Export
   palmitate [endoplasmic reticulum] → palmitate [cytosol] Closed in the default model.

1274. MAR00224
   ATP [cytosol] + H2O [cytosol] + palmitate [cytosol] → ADP [cytosol] + H+ [cytosol] + palmitate [extracellular] + Pi [cytosol]
   Genes: ABCA1
   Evidence: PMID 16858612

1275. MAR00216
   palmitate [extracellular] → palmitate [cytosol]
   Genes: SLC27A6 or FABP3 or SLC27A1 or CD36 or SLC27A3 or FABP2 or FABP1 or FABP7 or FABP5 or SLC27A4 or FABP6 or FABP4 or FABP12 or FABP9
   Evidence: PMID 12883891, 12856180, 11023036, 1554704, 18021224, 4553030, 793184, 8725559, 8781017, 12739169 Closed in the default model.

1276. ATP-Binding Cassette (ABC) Tcdb:3.A.1.203.3
   ATP [cytosol] + H2O [cytosol] + palmitate [cytosol] → ADP [cytosol] + H+ [cytosol] + palmitate [peroxisome] + Pi [cytosol]
   Genes: ABCD1
   Evidence: PMID 18619829

1277. MAR09678
   palmitate [peroxisome] → palmitate [cytosol]

1278. MAR08939, EC 6.2.1.-
   Na+ [extracellular] + palmitate [extracellular] → Na+ [cytosol] + palmitate [cytosol]
   Genes: SLC27A6 or SLC27A1 or SLC27A3 or SLC27A4 Closed in the default model.

1279. Transport of Hexadecanoate
   ATP [cytosol] + CoA [cytosol] + palmitate [extracellular] → AMP [cytosol] + palmitoyl-CoA [cytosol] + PPi [cytosol]
   Genes: SLC27A4
   Evidence: PMID 10518211, 20086080, 12856180, 26635907 Closed in the default model.

1280. MAR03011
   ATP [cytosol] + H2O [cytosol] + palmitoyl-CoA [cytosol] → ADP [cytosol] + H+ [cytosol] + palmitoyl-CoA [peroxisome] + Pi [cytosol]
   Genes: IDH3G or PDZD4 or ABCD1 or SLC6A8 or PNCK or DUSP9 or SSR4 or SRPK3 or BCAP31 or PLXNB3 or L1CAM
   Evidence: PMID 18619829 Closed in the default model.

1281. Fatty Acid Intracellular Transport
   palmitoyl-CoA [cytosol] → palmitoyl-CoA [peroxisome] Closed in the default model.

1282. Transport of Palmitoyl Coenzyme A
   2 palmitoyl-CoA [cytosol] ⇌ 2 palmitoyl-CoA [endoplasmic reticulum]
   Genes: FABP1
   Evidence: PMID 9555061, 18511927, 9054409, 9082452, 19019918

1283. MAR00225
   palmitolate [extracellular] → palmitolate [cytosol]
   Genes: SLC27A6 or FABP3 or SLC27A1 or CD36 or SLC27A3 or FABP2 or FABP1 or FABP7 or FABP5 or SLC27A4 or FABP6 or FABP4 or FABP12 or FABP9
   Evidence: PMID 12856180, 12883891, 11023036, 1554704, 18021224, 4553030, 793184, 8725559, 8781017, 12739169 Closed in the default model.

1284. MAR00231
   ATP [cytosol] + H2O [cytosol] + palmitolate [cytosol] → ADP [cytosol] + H+ [cytosol] + palmitolate [extracellular] + Pi [cytosol]
   Genes: ABCA1
   Evidence: PMID 16858612

1285. Transport of L-Cysteate, Diffusion
   L-cysteate [cytosol] → L-cysteate [mitochondria] Closed in the default model.

1286. MAR01331
   prostaglandin D2 [cytosol] ⇌ prostaglandin D2 [endoplasmic reticulum]

1287. Bile Acid Intracellular Transport, EC 6.2.1.5
   taurocholate [extracellular] ⇌ taurocholate [cytosol]

1288. MAR05443
   ATP [cytosol] + glutathionyl-leukotriene C4 [cytosol] + H2O [cytosol] → ADP [cytosol] + glutathionyl-leukotriene C4 [extracellular] + H+ [cytosol] + Pi [cytosol]
   Genes: ABCC5

1289. MAR06108
   bilirubin [extracellular] + glutathionyl-leukotriene C4 [cytosol] + HCO3- [cytosol] → bilirubin [cytosol] + glutathionyl-leukotriene C4 [extracellular] + HCO3- [extracellular]
   Genes: SLCO1A2 and SLCO1B3
   Evidence: PMID 14579113, 11076396 Closed in the default model.

1290. MAR06123
   arachidonate [extracellular] + glutathionyl-leukotriene C4 [cytosol] + HCO3- [cytosol] → arachidonate [cytosol] + glutathionyl-leukotriene C4 [extracellular] + HCO3- [extracellular]
   Genes: SLCO1B1
   Evidence: PMID 14579113, 11076396 Closed in the default model.

1291. MAR00411
   arachidonate [cytosol] + ATP [cytosol] + H2O [cytosol] → ADP [cytosol] + arachidonate [extracellular] + H+ [cytosol] + Pi [cytosol]
   Genes: ABCA1
   Evidence: PMID 16858612

1292. MAR00408
   arachidonate [extracellular] → arachidonate [cytosol]
   Genes: SLC27A6 or FABP3 or SLC27A1 or CD36 or SLC27A3 or FABP2 or FABP1 or FABP7 or FABP5 or SLC27A4 or FABP6 or FABP4 or FABP12 or FABP9
   Evidence: PMID 12883891, 12856180, 11023036, 1554704, 18021224, 4553030, 793184, 8725559, 8781017, 12739169

1293. MAR00984
   arachidonate [cytosol] ⇌ arachidonate [nucleus]

1294. Intracellular Transport
   arachidonate [cytosol] → arachidonate [endoplasmic reticulum] Closed in the default model.

1295. ATP-Binding Cassette (ABC) Tcdb:3.A.1.203.3
   arachidonate [cytosol] + ATP [cytosol] + H2O [cytosol] → ADP [cytosol] + arachidonate [peroxisome] + H+ [cytosol] + Pi [cytosol]
   Genes: ABCD1
   Evidence: PMID 18619829

1296. MAR06124
   arachidonate [extracellular] + HCO3- [cytosol] + S-glutathionyl-2-4-dinitrobenzene [cytosol] → arachidonate [cytosol] + HCO3- [extracellular] + S-glutathionyl-2-4-dinitrobenzene [extracellular]
   Genes: SLCO1B1
   Evidence: PMID 14579113, 11076396 Closed in the default model.

1297. MAR06125
   arachidonate [extracellular] + HCO3- [cytosol] + S-glutathionyl-ethacrynic acid [cytosol] → arachidonate [cytosol] + HCO3- [extracellular] + S-glutathionyl-ethacrynic acid [extracellular]
   Genes: SLCO1B1
   Evidence: PMID 14579113, 11076396 Closed in the default model.

1298. MAR06218
   arachidonate [extracellular] + GSH [cytosol] + HCO3- [cytosol] → arachidonate [cytosol] + GSH [extracellular] + HCO3- [extracellular]
   Genes: SLCO2A1
   Evidence: PMID 11076394, 11076396, 14579113 Closed in the default model.

1299. MAR08943, EC 6.2.1.-
   arachidonate [extracellular] + Na+ [extracellular] → arachidonate [cytosol] + Na+ [cytosol]
   Genes: SLC27A6 or SLC27A1 or SLC27A3 or SLC27A4 Closed in the default model.

1300. Arachidonate (N-C18:1) Transport by FATP
   arachidonate [extracellular] + ATP [cytosol] + CoA [cytosol] → AMP [cytosol] + arachidonyl-CoA [cytosol] + PPi [cytosol]
   Genes: SLC27A1 or SLC27A4

1301. MAR03014
   arachidonyl-CoA [cytosol] + ATP [cytosol] + H2O [cytosol] → ADP [cytosol] + arachidonyl-CoA [peroxisome] + H+ [cytosol] + Pi [cytosol]
   Genes: IDH3G or PDZD4 or ABCD1 or SLC6A8 or PNCK or DUSP9 or SSR4 or SRPK3 or BCAP31 or PLXNB3 or L1CAM
   Evidence: PMID 18619829 Closed in the default model.

1302. Fatty Acid Intracellular Transport, EC 2.3.1.21
   arachidonyl-CoA [cytosol] → arachidonyl-CoA [peroxisome] Closed in the default model.

1303. MAR06130
   estrone 3-sulfate [extracellular] + glutathionyl-leukotriene C4 [cytosol] + HCO3- [cytosol] → estrone 3-sulfate [cytosol] + glutathionyl-leukotriene C4 [extracellular] + HCO3- [extracellular]
   Genes: SLCO1B1
   Evidence: PMID 14579113, 11076396 Closed in the default model.

1304. MAR07944
   estrone 3-sulfate [cytosol] → estrone 3-sulfate [endoplasmic reticulum] Closed in the default model.

1305. Estrone-Sulphate Transport by ABCa11
   ATP [cytosol] + estrone 3-sulfate [cytosol] + H2O [cytosol] → ADP [cytosol] + estrone 3-sulfate [extracellular] + H+ [cytosol] + Pi [cytosol]
   Genes: ABCC11 Closed in the default model.

1306. MAR06129
   estrone 3-sulfate [extracellular] + HCO3- [cytosol] → estrone 3-sulfate [cytosol] + HCO3- [extracellular]
   Genes: SLCO1A2 or SLCO4A1 or SLCO1B3 or SLCO1B1 or SLCO2B1 or SLCO1C1 or SLCO3A1 Closed in the default model.

1307. MAR06131
   estrone 3-sulfate [extracellular] + HCO3- [cytosol] + S-glutathionyl-2-4-dinitrobenzene [cytosol] → estrone 3-sulfate [cytosol] + HCO3- [extracellular] + S-glutathionyl-2-4-dinitrobenzene [extracellular]
   Genes: SLCO1B1
   Evidence: PMID 14579113, 11076396 Closed in the default model.

1308. MAR06132
   estrone 3-sulfate [extracellular] + HCO3- [cytosol] + S-glutathionyl-ethacrynic acid [cytosol] → estrone 3-sulfate [cytosol] + HCO3- [extracellular] + S-glutathionyl-ethacrynic acid [extracellular]
   Genes: SLCO1B1
   Evidence: PMID 14579113, 11076396 Closed in the default model.

1309. MAR06248
   estrone 3-sulfate [extracellular] → estrone 3-sulfate [cytosol]
   Genes: SLCO2B1
   Evidence: PMID 12883891, 12856180, 11023036, 1554704, 18021224, 4553030, 793184, 8725559, 8781017, 12739169

1310. MAR07946
   estrone 3-sulfate [extracellular] + 2 Na+ [extracellular] → estrone 3-sulfate [cytosol] + 2 Na+ [cytosol]
   Genes: SLC10A1 or SLC10A2 Closed in the default model.

1311. Estrone-Sulphate Transport by ABCa8
   ATP [cytosol] + estrone 3-sulfate [extracellular] + H2O [cytosol] → ADP [cytosol] + estrone 3-sulfate [cytosol] + H+ [cytosol] + Pi [cytosol]
   Genes: ABCA8 Closed in the default model.

1312. MAR06133
   dehydroepiandrosterone sulfate [extracellular] + glutathionyl-leukotriene C4 [cytosol] + HCO3- [cytosol] → dehydroepiandrosterone sulfate [cytosol] + glutathionyl-leukotriene C4 [extracellular] + HCO3- [extracellular]
   Genes: SLCO1B1
   Evidence: PMID 14579113, 11076396 Closed in the default model.

1313. MAR07951
   dehydroepiandrosterone sulfate [cytosol] → dehydroepiandrosterone sulfate [endoplasmic reticulum] Closed in the default model.

1314. Dhea Transport by ABCa11
   ATP [cytosol] + dehydroepiandrosterone sulfate [cytosol] + H2O [cytosol] → ADP [cytosol] + dehydroepiandrosterone sulfate [extracellular] + H+ [cytosol] + Pi [cytosol]
   Genes: ABCC11 Closed in the default model.

1315. MAR06134
   dehydroepiandrosterone sulfate [extracellular] + HCO3- [cytosol] + S-glutathionyl-2-4-dinitrobenzene [cytosol] → dehydroepiandrosterone sulfate [cytosol] + HCO3- [extracellular] + S-glutathionyl-2-4-dinitrobenzene [extracellular]
   Genes: SLCO1B1
   Evidence: PMID 14579113, 11076396 Closed in the default model.

1316. MAR06135
   dehydroepiandrosterone sulfate [extracellular] + HCO3- [cytosol] + S-glutathionyl-ethacrynic acid [cytosol] → dehydroepiandrosterone sulfate [cytosol] + HCO3- [extracellular] + S-glutathionyl-ethacrynic acid [extracellular]
   Genes: SLCO1B1
   Evidence: PMID 14579113, 11076396 Closed in the default model.

1317. MAR06249
   dehydroepiandrosterone sulfate [extracellular] → dehydroepiandrosterone sulfate [cytosol]
   Genes: ABCC11 or SLCO2B1
   Evidence: PMID 12883891, 12856180, 11023036, 1554704, 18021224, 4553030, 793184, 8725559, 8781017, 12739169

1318. MAR08847
   dehydroepiandrosterone sulfate [extracellular] + HCO3- [cytosol] → dehydroepiandrosterone sulfate [cytosol] + HCO3- [extracellular]
   Genes: SLCO1A2 or SLCO1B3 or SLCO1B1 or SLCO2B1 Closed in the default model.

1319. MAR06136
   bilirubin-bisglucuronoside [extracellular] + glutathionyl-leukotriene C4 [cytosol] + HCO3- [cytosol] → bilirubin-bisglucuronoside [cytosol] + glutathionyl-leukotriene C4 [extracellular] + HCO3- [extracellular]
   Genes: SLCO1B1
   Evidence: PMID 14579113, 11076396 Closed in the default model.

1320. MAR06250
   bilirubin-bisglucuronoside [cytosol] → bilirubin-bisglucuronoside [extracellular]
   Genes: SLC22A10
   Evidence: PMID 12883891, 12856180, 11023036, 1554704, 18021224, 4553030, 793184, 8725559, 8781017, 12739169 Closed in the default model.

1321. MAR06104
   bilirubin-bisglucuronoside [extracellular] + GSH [cytosol] + HCO3- [cytosol] → bilirubin-bisglucuronoside [cytosol] + GSH [extracellular] + HCO3- [extracellular]
   Genes: SLCO1B1
   Evidence: PMID 11076394, 11076396, 14579113 Closed in the default model.

1322. Glucuronidated Compound Transport
   bilirubin-bisglucuronoside [cytosol] → bilirubin-bisglucuronoside [endoplasmic reticulum] Closed in the default model.

1323. MAR01895
   ATP [endoplasmic reticulum] + bilirubin-bisglucuronoside [endoplasmic reticulum] + H2O [endoplasmic reticulum] → ADP [endoplasmic reticulum] + bilirubin-bisglucuronoside [extracellular] + H+ [endoplasmic reticulum] + Pi [endoplasmic reticulum]
   Genes: ABCC2 or ABCC1 or ABCC3
   Evidence: PMID 16983557, 16847695 Closed in the default model.

1324. MAR06137
   bilirubin-bisglucuronoside [extracellular] + HCO3- [cytosol] + S-glutathionyl-2-4-dinitrobenzene [cytosol] → bilirubin-bisglucuronoside [cytosol] + HCO3- [extracellular] + S-glutathionyl-2-4-dinitrobenzene [extracellular]
   Genes: SLCO1B1
   Evidence: PMID 14579113, 11076396 Closed in the default model.

1325. MAR06138
   bilirubin-bisglucuronoside [extracellular] + HCO3- [cytosol] + S-glutathionyl-ethacrynic acid [cytosol] → bilirubin-bisglucuronoside [cytosol] + HCO3- [extracellular] + S-glutathionyl-ethacrynic acid [extracellular]
   Genes: SLCO1B1
   Evidence: PMID 14579113, 11076396 Closed in the default model.

1326. MAR08631
   bilirubin-bisglucuronoside [extracellular] + HCO3- [cytosol] → bilirubin-bisglucuronoside [cytosol] + HCO3- [extracellular]
   Genes: SLCO1B1 Closed in the default model.

1327. MAR06139
   glutathionyl-leukotriene C4 [cytosol] + HCO3- [cytosol] + LTD4 [extracellular] → glutathionyl-leukotriene C4 [extracellular] + HCO3- [extracellular] + LTD4 [cytosol]
   Genes: SLCO1B1
   Evidence: PMID 14579113, 11076396 Closed in the default model.

1328. MAR06251
   LTD4 [cytosol] → LTD4 [extracellular]
   Evidence: PMID 12883891, 12856180, 11023036, 1554704, 18021224, 4553030, 793184, 8725559, 8781017, 12739169 Closed in the default model.

1329. MAR06140
   HCO3- [cytosol] + LTD4 [extracellular] + S-glutathionyl-2-4-dinitrobenzene [cytosol] → HCO3- [extracellular] + LTD4 [cytosol] + S-glutathionyl-2-4-dinitrobenzene [extracellular]
   Genes: SLCO1B1
   Evidence: PMID 14579113, 11076396 Closed in the default model.

1330. MAR08553
   LTD4 [cytosol] ⇌ LTD4 [endoplasmic reticulum]

1331. MAR06141
   HCO3- [cytosol] + LTD4 [extracellular] + S-glutathionyl-ethacrynic acid [cytosol] → HCO3- [extracellular] + LTD4 [cytosol] + S-glutathionyl-ethacrynic acid [extracellular]
   Genes: SLCO1B1
   Evidence: PMID 14579113, 11076396 Closed in the default model.

1332. MAR06145
   glutathionyl-leukotriene C4 [cytosol] + HCO3- [cytosol] + thromboxane B2 [extracellular] → glutathionyl-leukotriene C4 [extracellular] + HCO3- [extracellular] + thromboxane B2 [cytosol]
   Genes: SLCO1B1
   Evidence: PMID 14579113, 11076396 Closed in the default model.

1333. MAR06253
   thromboxane B2 [cytosol] ⇌ thromboxane B2 [extracellular]
   Genes: SLC22A10
   Evidence: PMID 12883891, 12856180, 11023036, 1554704, 18021224, 4553030, 793184, 8725559, 8781017, 12739169

1334. MAR06105
   GSH [cytosol] + HCO3- [cytosol] + thromboxane B2 [extracellular] → GSH [extracellular] + HCO3- [extracellular] + thromboxane B2 [cytosol]
   Genes: SLCO1B1
   Evidence: PMID 11076394, 11076396, 14579113 Closed in the default model.

1335. Transport of Thromboxane B2
   thromboxane B2 [cytosol] → thromboxane B2 [endoplasmic reticulum] Closed in the default model.

1336. Transport of Thromboxane B2
   ATP [cytosol] + H2O [cytosol] + thromboxane B2 [cytosol] → ADP [cytosol] + H+ [cytosol] + Pi [cytosol] + thromboxane B2 [extracellular]
   Evidence: PMID 15070098 Closed in the default model.

1337. MAR06146
   HCO3- [cytosol] + S-glutathionyl-2-4-dinitrobenzene [cytosol] + thromboxane B2 [extracellular] → HCO3- [extracellular] + S-glutathionyl-2-4-dinitrobenzene [extracellular] + thromboxane B2 [cytosol]
   Genes: SLCO1B1
   Evidence: PMID 14579113, 11076396 Closed in the default model.

1338. MAR06147
   HCO3- [cytosol] + S-glutathionyl-ethacrynic acid [cytosol] + thromboxane B2 [extracellular] → HCO3- [extracellular] + S-glutathionyl-ethacrynic acid [extracellular] + thromboxane B2 [cytosol]
   Genes: SLCO1B1
   Evidence: PMID 14579113, 11076396 Closed in the default model.

1339. MAR06148
   glutathionyl-leukotriene C4 [cytosol] + HCO3- [cytosol] + leukotriene A4 [extracellular] → glutathionyl-leukotriene C4 [extracellular] + HCO3- [extracellular] + leukotriene A4 [cytosol]
   Genes: SLCO1B1
   Evidence: PMID 14579113, 11076396 Closed in the default model.

1340. MAR06254
   leukotriene A4 [cytosol] → leukotriene A4 [extracellular]
   Genes: SLC22A10
   Evidence: PMID 12883891, 12856180, 11023036, 1554704, 18021224, 4553030, 793184, 8725559, 8781017, 12739169 Closed in the default model.

1341. MAR06149
   HCO3- [cytosol] + leukotriene A4 [extracellular] + S-glutathionyl-2-4-dinitrobenzene [cytosol] → HCO3- [extracellular] + leukotriene A4 [cytosol] + S-glutathionyl-2-4-dinitrobenzene [extracellular]
   Genes: SLCO1B1
   Evidence: PMID 14579113, 11076396 Closed in the default model.

1342. MAR01094
   leukotriene A4 [cytosol] → leukotriene A4 [nucleus] Closed in the default model.

1343. MAR08914
   leukotriene A4 [cytosol] ⇌ leukotriene A4 [endoplasmic reticulum]

1344. MAR06150
   HCO3- [cytosol] + leukotriene A4 [extracellular] + S-glutathionyl-ethacrynic acid [cytosol] → HCO3- [extracellular] + leukotriene A4 [cytosol] + S-glutathionyl-ethacrynic acid [extracellular]
   Genes: SLCO1B1
   Evidence: PMID 14579113, 11076396 Closed in the default model.

1345. MAR06221
   GSH [cytosol] + HCO3- [cytosol] + leukotriene A4 [extracellular] → GSH [extracellular] + HCO3- [extracellular] + leukotriene A4 [cytosol]
   Genes: SLCO2A1
   Evidence: PMID 11076394, 11076396, 14579113 Closed in the default model.

1346. MAR06151
   glutathionyl-leukotriene C4 [cytosol] + HCO3- [cytosol] + leukotriene B4 [extracellular] → glutathionyl-leukotriene C4 [extracellular] + HCO3- [extracellular] + leukotriene B4 [cytosol]
   Genes: SLCO1B1
   Evidence: PMID 14579113, 11076396 Closed in the default model.

1347. MAR06255
   leukotriene B4 [cytosol] ⇌ leukotriene B4 [extracellular]
   Genes: SLC22A10
   Evidence: PMID 12883891, 12856180, 11023036, 1554704, 18021224, 4553030, 793184, 8725559, 8781017, 12739169

1348. MAR06152
   HCO3- [cytosol] + leukotriene B4 [extracellular] + S-glutathionyl-2-4-dinitrobenzene [cytosol] → HCO3- [extracellular] + leukotriene B4 [cytosol] + S-glutathionyl-2-4-dinitrobenzene [extracellular]
   Genes: SLCO1B1
   Evidence: PMID 14579113, 11076396 Closed in the default model.

1349. MAR01104
   leukotriene B4 [cytosol] ⇌ leukotriene B4 [peroxisome]

1350. MAR08915
   leukotriene B4 [cytosol] → leukotriene B4 [endoplasmic reticulum] Closed in the default model.

1351. MAR06153
   HCO3- [cytosol] + leukotriene B4 [extracellular] + S-glutathionyl-ethacrynic acid [cytosol] → HCO3- [extracellular] + leukotriene B4 [cytosol] + S-glutathionyl-ethacrynic acid [extracellular]
   Genes: SLCO1B1
   Evidence: PMID 14579113, 11076396 Closed in the default model.

1352. MAR06222
   GSH [cytosol] + HCO3- [cytosol] + leukotriene B4 [extracellular] → GSH [extracellular] + HCO3- [extracellular] + leukotriene B4 [cytosol]
   Genes: SLCO2A1
   Evidence: PMID 11076394, 11076396, 14579113 Closed in the default model.

1353. MAR06154
   glutathionyl-leukotriene C4 [cytosol] + HCO3- [cytosol] + leukotriene E4 [extracellular] → glutathionyl-leukotriene C4 [extracellular] + HCO3- [extracellular] + leukotriene E4 [cytosol]
   Genes: SLCO1B1
   Evidence: PMID 14579113, 11076396 Closed in the default model.

1354. MAR01086
   leukotriene E4 [cytosol] ⇌ leukotriene E4 [extracellular]
   Genes: SLC22A10
   Evidence: PMID 12883891, 12856180, 11023036, 1554704, 18021224, 4553030, 793184, 8725559, 8781017, 12739169

1355. MAR06106
   GSH [cytosol] + HCO3- [cytosol] + leukotriene E4 [extracellular] → GSH [extracellular] + HCO3- [extracellular] + leukotriene E4 [cytosol]
   Genes: SLCO1B1
   Evidence: PMID 11076394, 11076396, 14579113 Closed in the default model.

1356. MAR01286
   leukotriene E4 [cytosol] → leukotriene E4 [peroxisome]

1357. MAR01089
   leukotriene E4 [cytosol] ⇌ leukotriene E4 [nucleus]

1358. MAR06155
   HCO3- [cytosol] + leukotriene E4 [extracellular] + S-glutathionyl-2-4-dinitrobenzene [cytosol] → HCO3- [extracellular] + leukotriene E4 [cytosol] + S-glutathionyl-2-4-dinitrobenzene [extracellular]
   Genes: SLCO1B1
   Evidence: PMID 14579113, 11076396 Closed in the default model.

1359. MAR06156
   HCO3- [cytosol] + leukotriene E4 [extracellular] + S-glutathionyl-ethacrynic acid [cytosol] → HCO3- [extracellular] + leukotriene E4 [cytosol] + S-glutathionyl-ethacrynic acid [extracellular]
   Genes: SLCO1B1
   Evidence: PMID 14579113, 11076396 Closed in the default model.

1360. MAR06157
   glutathionyl-leukotriene C4 [cytosol] + HCO3- [cytosol] + leukotriene F4 [extracellular] → glutathionyl-leukotriene C4 [extracellular] + HCO3- [extracellular] + leukotriene F4 [cytosol]
   Genes: SLCO1B1
   Evidence: PMID 14579113, 11076396 Closed in the default model.

1361. MAR06256
   leukotriene F4 [cytosol] ⇌ leukotriene F4 [extracellular]
   Genes: SLC22A10
   Evidence: PMID 12883891, 12856180, 11023036, 1554704, 18021224, 4553030, 793184, 8725559, 8781017, 12739169

1362. MAR06158
   HCO3- [cytosol] + leukotriene F4 [extracellular] + S-glutathionyl-2-4-dinitrobenzene [cytosol] → HCO3- [extracellular] + leukotriene F4 [cytosol] + S-glutathionyl-2-4-dinitrobenzene [extracellular]
   Genes: SLCO1B1
   Evidence: PMID 14579113, 11076396 Closed in the default model.

1363. MAR06159
   HCO3- [cytosol] + leukotriene F4 [extracellular] + S-glutathionyl-ethacrynic acid [cytosol] → HCO3- [extracellular] + leukotriene F4 [cytosol] + S-glutathionyl-ethacrynic acid [extracellular]
   Genes: SLCO1B1
   Evidence: PMID 14579113, 11076396 Closed in the default model.

1364. MAR06223
   GSH [cytosol] + HCO3- [cytosol] + leukotriene F4 [extracellular] → GSH [extracellular] + HCO3- [extracellular] + leukotriene F4 [cytosol]
   Genes: SLCO2A1
   Evidence: PMID 11076394, 11076396, 14579113 Closed in the default model.

1365. MAR06160
   bilirubin-monoglucuronoside [extracellular] + glutathionyl-leukotriene C4 [cytosol] + HCO3- [cytosol] → bilirubin-monoglucuronoside [cytosol] + glutathionyl-leukotriene C4 [extracellular] + HCO3- [extracellular]
   Genes: SLCO1B1
   Evidence: PMID 14579113, 11076396 Closed in the default model.

1366. MAR06258
   bilirubin-monoglucuronoside [cytosol] ⇌ bilirubin-monoglucuronoside [extracellular]
   Genes: SLC22A10
   Evidence: PMID 12883891, 12856180, 11023036, 1554704, 18021224, 4553030, 793184, 8725559, 8781017, 12739169

1367. MAR06107
   bilirubin-monoglucuronoside [extracellular] + GSH [cytosol] + HCO3- [cytosol] → bilirubin-monoglucuronoside [cytosol] + GSH [extracellular] + HCO3- [extracellular]
   Genes: SLCO1B1
   Evidence: PMID 11076394, 11076396, 14579113 Closed in the default model.

1368. MAR08633
   ATP [cytosol] + bilirubin-monoglucuronoside [cytosol] + H2O [cytosol] → ADP [cytosol] + bilirubin-monoglucuronoside [extracellular] + H+ [cytosol] + Pi [cytosol]
   Genes: ABCC1

1369. MAR06161
   bilirubin-monoglucuronoside [extracellular] + HCO3- [cytosol] + S-glutathionyl-2-4-dinitrobenzene [cytosol] → bilirubin-monoglucuronoside [cytosol] + HCO3- [extracellular] + S-glutathionyl-2-4-dinitrobenzene [extracellular]
   Genes: SLCO1B1
   Evidence: PMID 14579113, 11076396 Closed in the default model.

1370. Glucuronidated Compound Transport
   bilirubin-monoglucuronoside [cytosol] → bilirubin-monoglucuronoside [endoplasmic reticulum] Closed in the default model.

1371. MAR01897
   ATP [endoplasmic reticulum] + bilirubin-monoglucuronoside [endoplasmic reticulum] + H2O [endoplasmic reticulum] → ADP [endoplasmic reticulum] + bilirubin-monoglucuronoside [extracellular] + H+ [endoplasmic reticulum] + Pi [endoplasmic reticulum]
   Genes: ABCC2 or ABCC1
   Evidence: PMID 16983557, 16847695 Closed in the default model.

1372. MAR06162
   bilirubin-monoglucuronoside [extracellular] + HCO3- [cytosol] + S-glutathionyl-ethacrynic acid [cytosol] → bilirubin-monoglucuronoside [cytosol] + HCO3- [extracellular] + S-glutathionyl-ethacrynic acid [extracellular]
   Genes: SLCO1B1
   Evidence: PMID 14579113, 11076396 Closed in the default model.

1373. MAR08632
   bilirubin-monoglucuronoside [extracellular] + HCO3- [cytosol] → bilirubin-monoglucuronoside [cytosol] + HCO3- [extracellular]
   Genes: SLCO1B3 or SLCO1B1 Closed in the default model.

1374. MAR06163
   glutathionyl-leukotriene C4 [cytosol] + HCO3- [cytosol] + prostaglandin A1 [extracellular] → glutathionyl-leukotriene C4 [extracellular] + HCO3- [extracellular] + prostaglandin A1 [cytosol]
   Genes: SLCO1B1
   Evidence: PMID 14579113, 11076396 Closed in the default model.

1375. MAR06259
   prostaglandin A1 [cytosol] ⇌ prostaglandin A1 [extracellular]
   Genes: SLC22A10
   Evidence: PMID 12883891, 12856180, 11023036, 1554704, 18021224, 4553030, 793184, 8725559, 8781017, 12739169

1376. MAR06164
   HCO3- [cytosol] + prostaglandin A1 [extracellular] + S-glutathionyl-2-4-dinitrobenzene [cytosol] → HCO3- [extracellular] + prostaglandin A1 [cytosol] + S-glutathionyl-2-4-dinitrobenzene [extracellular]
   Genes: SLCO1B1
   Evidence: PMID 14579113, 11076396 Closed in the default model.

1377. MAR06165
   HCO3- [cytosol] + prostaglandin A1 [extracellular] + S-glutathionyl-ethacrynic acid [cytosol] → HCO3- [extracellular] + prostaglandin A1 [cytosol] + S-glutathionyl-ethacrynic acid [extracellular]
   Genes: SLCO1B1
   Evidence: PMID 14579113, 11076396 Closed in the default model.

1378. MAR06224
   GSH [cytosol] + HCO3- [cytosol] + prostaglandin A1 [extracellular] → GSH [extracellular] + HCO3- [extracellular] + prostaglandin A1 [cytosol]
   Genes: SLCO2A1
   Evidence: PMID 11076394, 11076396, 14579113 Closed in the default model.

1379. MAR06169
   glutathionyl-leukotriene C4 [cytosol] + HCO3- [cytosol] + prostaglandin B1 [extracellular] → glutathionyl-leukotriene C4 [extracellular] + HCO3- [extracellular] + prostaglandin B1 [cytosol]
   Genes: SLCO1B1
   Evidence: PMID 14579113, 11076396 Closed in the default model.

1380. MAR06261
   prostaglandin B1 [cytosol] → prostaglandin B1 [extracellular]
   Genes: SLC22A10
   Evidence: PMID 12883891, 12856180, 11023036, 1554704, 18021224, 4553030, 793184, 8725559, 8781017, 12739169 Closed in the default model.

1381. MAR06170
   HCO3- [cytosol] + prostaglandin B1 [extracellular] + S-glutathionyl-2-4-dinitrobenzene [cytosol] → HCO3- [extracellular] + prostaglandin B1 [cytosol] + S-glutathionyl-2-4-dinitrobenzene [extracellular]
   Genes: SLCO1B1
   Evidence: PMID 14579113, 11076396 Closed in the default model.

1382. MAR06171
   HCO3- [cytosol] + prostaglandin B1 [extracellular] + S-glutathionyl-ethacrynic acid [cytosol] → HCO3- [extracellular] + prostaglandin B1 [cytosol] + S-glutathionyl-ethacrynic acid [extracellular]
   Genes: SLCO1B1
   Evidence: PMID 14579113, 11076396 Closed in the default model.

1383. MAR06226
   GSH [cytosol] + HCO3- [cytosol] + prostaglandin B1 [extracellular] → GSH [extracellular] + HCO3- [extracellular] + prostaglandin B1 [cytosol]
   Genes: SLCO2A1
   Evidence: PMID 11076394, 11076396, 14579113 Closed in the default model.

1384. MAR06172
   glutathionyl-leukotriene C4 [cytosol] + HCO3- [cytosol] + prostaglandin B2 [extracellular] → glutathionyl-leukotriene C4 [extracellular] + HCO3- [extracellular] + prostaglandin B2 [cytosol]
   Genes: SLCO1B1
   Evidence: PMID 14579113, 11076396 Closed in the default model.

1385. MAR06262
   prostaglandin B2 [cytosol] ⇌ prostaglandin B2 [extracellular]
   Genes: SLC22A10
   Evidence: PMID 12883891, 12856180, 11023036, 1554704, 18021224, 4553030, 793184, 8725559, 8781017, 12739169

1386. MAR06173
   HCO3- [cytosol] + prostaglandin B2 [extracellular] + S-glutathionyl-2-4-dinitrobenzene [cytosol] → HCO3- [extracellular] + prostaglandin B2 [cytosol] + S-glutathionyl-2-4-dinitrobenzene [extracellular]
   Genes: SLCO1B1
   Evidence: PMID 14579113, 11076396 Closed in the default model.

1387. MAR06174
   HCO3- [cytosol] + prostaglandin B2 [extracellular] + S-glutathionyl-ethacrynic acid [cytosol] → HCO3- [extracellular] + prostaglandin B2 [cytosol] + S-glutathionyl-ethacrynic acid [extracellular]
   Genes: SLCO1B1
   Evidence: PMID 14579113, 11076396 Closed in the default model.

1388. MAR06227
   GSH [cytosol] + HCO3- [cytosol] + prostaglandin B2 [extracellular] → GSH [extracellular] + HCO3- [extracellular] + prostaglandin B2 [cytosol]
   Genes: SLCO2A1
   Evidence: PMID 11076394, 11076396, 14579113 Closed in the default model.

1389. MAR06175
   glutathionyl-leukotriene C4 [cytosol] + HCO3- [cytosol] + prostaglandin C1 [extracellular] → glutathionyl-leukotriene C4 [extracellular] + HCO3- [extracellular] + prostaglandin C1 [cytosol]
   Genes: SLCO1B1
   Evidence: PMID 14579113, 11076396 Closed in the default model.

1390. MAR06263
   prostaglandin C1 [cytosol] → prostaglandin C1 [extracellular]
   Genes: SLC22A10
   Evidence: PMID 12883891, 12856180, 11023036, 1554704, 18021224, 4553030, 793184, 8725559, 8781017, 12739169 Closed in the default model.

1391. MAR06176
   HCO3- [cytosol] + prostaglandin C1 [extracellular] + S-glutathionyl-2-4-dinitrobenzene [cytosol] → HCO3- [extracellular] + prostaglandin C1 [cytosol] + S-glutathionyl-2-4-dinitrobenzene [extracellular]
   Genes: SLCO1B1
   Evidence: PMID 14579113, 11076396 Closed in the default model.

1392. MAR06177
   HCO3- [cytosol] + prostaglandin C1 [extracellular] + S-glutathionyl-ethacrynic acid [cytosol] → HCO3- [extracellular] + prostaglandin C1 [cytosol] + S-glutathionyl-ethacrynic acid [extracellular]
   Genes: SLCO1B1
   Evidence: PMID 14579113, 11076396 Closed in the default model.

1393. MAR06228
   GSH [cytosol] + HCO3- [cytosol] + prostaglandin C1 [extracellular] → GSH [extracellular] + HCO3- [extracellular] + prostaglandin C1 [cytosol]
   Genes: SLCO2A1
   Evidence: PMID 11076394, 11076396, 14579113 Closed in the default model.

1394. MAR06178
   glutathionyl-leukotriene C4 [cytosol] + HCO3- [cytosol] + prostaglandin C2 [extracellular] → glutathionyl-leukotriene C4 [extracellular] + HCO3- [extracellular] + prostaglandin C2 [cytosol]
   Genes: SLCO1B1
   Evidence: PMID 14579113, 11076396 Closed in the default model.

1395. MAR06264
   prostaglandin C2 [cytosol] → prostaglandin C2 [extracellular]
   Genes: SLC22A10
   Evidence: PMID 12883891, 12856180, 11023036, 1554704, 18021224, 4553030, 793184, 8725559, 8781017, 12739169 Closed in the default model.

1396. MAR06179
   HCO3- [cytosol] + prostaglandin C2 [extracellular] + S-glutathionyl-2-4-dinitrobenzene [cytosol] → HCO3- [extracellular] + prostaglandin C2 [cytosol] + S-glutathionyl-2-4-dinitrobenzene [extracellular]
   Genes: SLCO1B1
   Evidence: PMID 14579113, 11076396 Closed in the default model.

1397. MAR06180
   HCO3- [cytosol] + prostaglandin C2 [extracellular] + S-glutathionyl-ethacrynic acid [cytosol] → HCO3- [extracellular] + prostaglandin C2 [cytosol] + S-glutathionyl-ethacrynic acid [extracellular]
   Genes: SLCO1B1
   Evidence: PMID 14579113, 11076396 Closed in the default model.

1398. MAR06229
   GSH [cytosol] + HCO3- [cytosol] + prostaglandin C2 [extracellular] → GSH [extracellular] + HCO3- [extracellular] + prostaglandin C2 [cytosol]
   Genes: SLCO2A1
   Evidence: PMID 11076394, 11076396, 14579113 Closed in the default model.

1399. MAR06181
   glutathionyl-leukotriene C4 [cytosol] + HCO3- [cytosol] + prostaglandin D1 [extracellular] → glutathionyl-leukotriene C4 [extracellular] + HCO3- [extracellular] + prostaglandin D1 [cytosol]
   Genes: SLCO1B1
   Evidence: PMID 14579113, 11076396 Closed in the default model.

1400. MAR06265
   prostaglandin D1 [cytosol] → prostaglandin D1 [extracellular]
   Genes: SLC22A10
   Evidence: PMID 12883891, 12856180, 11023036, 1554704, 18021224, 4553030, 793184, 8725559, 8781017, 12739169 Closed in the default model.

1401. MAR06182
   HCO3- [cytosol] + prostaglandin D1 [extracellular] + S-glutathionyl-2-4-dinitrobenzene [cytosol] → HCO3- [extracellular] + prostaglandin D1 [cytosol] + S-glutathionyl-2-4-dinitrobenzene [extracellular]
   Genes: SLCO1B1
   Evidence: PMID 14579113, 11076396 Closed in the default model.

1402. MAR06183
   HCO3- [cytosol] + prostaglandin D1 [extracellular] + S-glutathionyl-ethacrynic acid [cytosol] → HCO3- [extracellular] + prostaglandin D1 [cytosol] + S-glutathionyl-ethacrynic acid [extracellular]
   Genes: SLCO1B1
   Evidence: PMID 14579113, 11076396 Closed in the default model.

1403. MAR06230
   GSH [cytosol] + HCO3- [cytosol] + prostaglandin D1 [extracellular] → GSH [extracellular] + HCO3- [extracellular] + prostaglandin D1 [cytosol]
   Genes: SLCO2A1
   Evidence: PMID 11076394, 11076396, 14579113 Closed in the default model.

1404. MAR06184
   glutathionyl-leukotriene C4 [cytosol] + HCO3- [cytosol] + prostaglandin D2 [extracellular] → glutathionyl-leukotriene C4 [extracellular] + HCO3- [extracellular] + prostaglandin D2 [cytosol]
   Genes: SLCO1B1
   Evidence: PMID 14579113, 11076396 Closed in the default model.

1405. MAR06187
   glutathionyl-leukotriene C4 [cytosol] + HCO3- [cytosol] + prostaglandin D3 [extracellular] → glutathionyl-leukotriene C4 [extracellular] + HCO3- [extracellular] + prostaglandin D3 [cytosol]
   Genes: SLCO1B1
   Evidence: PMID 14579113, 11076396 Closed in the default model.

1406. MAR06267
   prostaglandin D3 [cytosol] → prostaglandin D3 [extracellular]
   Genes: SLC22A10
   Evidence: PMID 12883891, 12856180, 11023036, 1554704, 18021224, 4553030, 793184, 8725559, 8781017, 12739169 Closed in the default model.

1407. MAR06188
   HCO3- [cytosol] + prostaglandin D3 [extracellular] + S-glutathionyl-2-4-dinitrobenzene [cytosol] → HCO3- [extracellular] + prostaglandin D3 [cytosol] + S-glutathionyl-2-4-dinitrobenzene [extracellular]
   Genes: SLCO1B1
   Evidence: PMID 14579113, 11076396 Closed in the default model.

1408. MAR06189
   HCO3- [cytosol] + prostaglandin D3 [extracellular] + S-glutathionyl-ethacrynic acid [cytosol] → HCO3- [extracellular] + prostaglandin D3 [cytosol] + S-glutathionyl-ethacrynic acid [extracellular]
   Genes: SLCO1B1
   Evidence: PMID 14579113, 11076396 Closed in the default model.

1409. MAR06232
   GSH [cytosol] + HCO3- [cytosol] + prostaglandin D3 [extracellular] → GSH [extracellular] + HCO3- [extracellular] + prostaglandin D3 [cytosol]
   Genes: SLCO2A1
   Evidence: PMID 11076394, 11076396, 14579113 Closed in the default model.